Threonine and Lysine Metabolism in Planomonospora sphaerica JCM 9374
Subsystem of EMBL GEMs Planomonospora sphaerica JCM 9374, a genome-scale metabolic model of Planomonospora sphaerica JCM 9374. It holds 13 reactions and 17 genes.
The model file names no subsystems; reactions are grouped by the subsystem or pathway that their identifiers have in BiGG, VMH, KEGG or MetaCyc, so a group may be only a fragment of its pathway.

1. Aspartate kinase, EC 2.7.2.4
   L-Aspartate + ATP <-> 4-Phospho-L-aspartate + ADP  (cytosol)
   Genes: WP_068900398.1

2. Aspartate-semialdehyde dehydrogenase, EC 1.2.1.11
   L-Aspartate 4-semialdehyde + NADP+ + Phosphate <-> 4-Phospho-L-aspartate + H+ + NADPH  (cytosol)
   Genes: WP_068900400.1

3. L-allo-threonine dehydrogenase, EC 1.1.1.381
   L-Allo-threonine + NADP+ <-> L-2-Amino-3-oxobutanoate + H+ + NADPH  (cytosol)
   Genes: WP_068896458.1

4. Homoserine dehydrogenase (NADPH), EC 1.1.1.3
   L-Homoserine + NADP+ <-> L-Aspartate 4-semialdehyde + H+ + NADPH  (cytosol)
   Genes: WP_068894804.1

5. Dihydrodipicolinate synthase
   L-Aspartate 4-semialdehyde + Pyruvate -> 2,3-Dihydrodipicolinate + H+ + 2 H2O  (cytosol)
   Genes: WP_068895481.1 or WP_084008276.1

6. Dihydrodipicolinate reductase (NADPH), EC 1.3.1.26
   2,3-Dihydrodipicolinate + H+ + NADPH -> NADP+ + 2,3,4,5-Tetrahydrodipicolinate  (cytosol)
   Genes: WP_068896987.1

7. Tetrahydrodipicolinate succinylase, EC 2.3.1.117
   H2O + Succinyl-CoA + 2,3,4,5-Tetrahydrodipicolinate -> CoA + N-Succinyl-2-L-amino-6-oxoheptanedioate  (cytosol)
   Genes: WP_068895426.1

8. Succinyldiaminopimelate transaminase, EC 2.6.1.17
   2-Oxoglutarate + N-Succinyl-LL-2,6-diaminoheptanedioate <-> L-Glutamate + N-Succinyl-2-L-amino-6-oxoheptanedioate  (cytosol)
   Genes: WP_068901327.1 or WP_084008128.1

9. Homoserine kinase, EC 2.7.1.39
   ATP + L-Homoserine -> ADP + H+ + O-Phospho-L-homoserine  (cytosol)
   Genes: WP_068894816.1

10. Threonine synthase, EC 4.2.3.1
   H2O + O-Phospho-L-homoserine -> Phosphate + L-Threonine  (cytosol)
   Genes: WP_068894815.1 or WP_068902041.1

11. Succinyl-diaminopimelate desuccinylase, EC 3.5.1.18
   H2O + N-Succinyl-LL-2,6-diaminoheptanedioate -> LL-2,6-Diaminoheptanedioate + Succinate  (cytosol)
   Genes: WP_068901332.1

12. Diaminopimelate epimerase, EC 5.1.1.7
   LL-2,6-Diaminoheptanedioate <-> Meso-2,6-Diaminoheptanedioate  (cytosol)
   Genes: WP_068896911.1

13. Diaminopimelate decarboxylase, EC 4.1.1.20
   Meso-2,6-Diaminoheptanedioate + H+ -> CO2 + L-Lysine  (cytosol)
   Genes: WP_068894802.1 or WP_068901413.1